MEint6647_SEED_model (celawson87/reverseEcology): Phenylalanine, tyrosine and tryptophan biosynthesis
Organism: an organism or community that the file does not name
13 reactions and 13 genes.
The model file names no subsystems; reactions are grouped by the subsystem or pathway that their identifiers have in BiGG, VMH, KEGG or MetaCyc, so a group may be only a fragment of its pathway.

- D-Erythrose4-phosphate + H2O + Phosphoenolpyruvate → DAHP + H+ + Phosphate in the cytosol_0. Phosphoenolpyruvate:D-erythrose-4-phosphate (EC 2.5.1.54), encoded by unknown genes and MEint6647_CDS_1437.
- DAHP → H+ + 5-Dehydroquinate + Phosphate in the cytosol_0. 2-Dehydro-3-deoxy-D-arabino-heptonate 7-phosphate phosphate-lyase (EC 4.6.1.3), encoded by MEint6647_CDS_1647.
- 5-Dehydroquinate → H2O + 3-Dehydroshikimate in the cytosol_0. 3-Dehydroquinate hydro-lyase (EC 4.2.1.10), encoded by MEint6647_CDS_1646.
- NADP + Shikimate ⇌ H+ + 3-Dehydroshikimate + NADPH in the cytosol_0. Shikimate:NADP+ 5-oxidoreductase (EC 1.1.1.25), encoded by MEint6647_CDS_1652.
- H+ + 1-(2-carboxyphenylamino)-1-deoxyribulose 5-phosphate → Indoleglycerol phosphate + H2O + CO2 in the cytosol_0. 1-(2-Carboxyphenylamino)-1-deoxy-D-ribulose-5-phosphate (EC 4.1.1.48), encoded by MEint6647_CDS_1204.
- Indoleglycerol phosphate ⇌ Glyceraldehyde3-phosphate + indol in the cytosol_0. (1S,2R)-1-C-(indol-3-yl)glycerol 3-phosphate (EC 4.2.1.20), encoded by MEint6647_CDS_1206 and MEint6647_CDS_1205.
- indol + L-Serine → L-Tryptophan + H2O in the cytosol_0. L-Serine hydro-lyase (adding indoleglycerol-phosphate) (EC 4.2.1.20), encoded by MEint6647_CDS_1206 and MEint6647_CDS_1205.
- Prephenate + H+ → H2O + CO2 + Phenylpyruvate in the cytosol_0. Prephenate hydro-lyase (decarboxylating) (EC 4.2.1.91), encoded by MEint6647_CDS_1369.
- 3-phosphoshikimate + Phosphoenolpyruvate ⇌ 5-O--1-Carboxyvinyl-3-phosphoshikimate + H+ + Phosphate in the cytosol_0. Phosphoenolpyruvate:3-phosphoshikimate (EC 2.5.1.19), encoded by MEint6647_CDS_937.
- 5-O--1-Carboxyvinyl-3-phosphoshikimate → H+ + Phosphate + Chorismate in the cytosol_0. 5-O-(1-Carboxyvinyl)-3-phosphoshikimate phosphate-lyase (EC 4.2.3.5), encoded by MEint6647_CDS_1650 or MEint6647_CDS_1649.
- NH3 + Chorismate → H+ + Pyruvate + H2O + Anthranilate in the cytosol_0. Chorismate pyruvate-lyase (amino-accepting) (EC 4.1.3.27), encoded by unknown gene and MEint6647_CDS_1201.
- Anthranilate + PRPP → N-5-phosphoribosyl-anthranilate + PPi in the cytosol_0. N-(5-Phospho-D-ribosyl)anthranilate:pyrophosphate (EC 2.4.2.18), encoded by MEint6647_CDS_1296.
- L-Glutamine + Chorismate → H+ + Pyruvate + L-Glutamate + Anthranilate in the cytosol_0. Chorismate pyruvate-lyase (amino-accepting) (EC 4.1.3.27), encoded by unknown gene and MEint6647_CDS_1201.

Genes: MEint6647_CDS_1647, MEint6647_CDS_1437, MEint6647_CDS_1206, MEint6647_CDS_1205, MEint6647_CDS_1204, MEint6647_CDS_1646, MEint6647_CDS_1369, MEint6647_CDS_1201, MEint6647_CDS_1650, MEint6647_CDS_1649, MEint6647_CDS_937, MEint6647_CDS_1652, MEint6647_CDS_1296